Glycerophospholipid metabolism in Staphylococcus epidermidis 528m (part 1 of 2)
Subsystem of AGORA2 Staphylococcus epidermidis 528m, a genome-scale metabolic model of Staphylococcus epidermidis 528m, version 2.01. It holds 152 reactions and 23 genes.

- 14-methyl-hexa-decanoyl-ACP + Coenzyme A ⇌ acyl carrier protein + fa12coa,Anteiso-C17:0 CoA Anteisoheptadecanoyl-CoA in the cytosol. 14-methyl-hexa-decanoyl-ACP[acyl-carrier-protein] transferase (EC 2.3.1.180), encoded by H701_RS01135. MetaNetX MNXR53361.
- 2-methylbutanoyl-CoA(4-) + acyl carrier protein ⇌ 2-methylbutanoyl-ACP,2-methylbutyryl-ACP + Coenzyme A in the cytosol. 2-methylbutanoyl-CoA[acyl-carrier-protein] transferase (EC 2.3.1.180), encoded by H701_RS01135. MetaNetX MNXR53357.
- 12-methyl-tetra-decanoyl-ACP + Coenzyme A ⇌ acyl carrier protein + fa4coa,Anteiso-C15:0 CoA Anteisopentadecanoyl-CoA in the cytosol. 12-methyl-tetra-decanoyl-ACP[acyl-carrier-protein] transferase (EC 2.3.1.180), encoded by H701_RS01135. MetaNetX MNXR53360.
- acyl carrier protein + isobutyryl-CoA(4-) ⇌ 2-methylpropionyl-ACP,isobutyryl-ACP + Coenzyme A in the cytosol. 2-methylpropionyl-CoA[acyl-carrier-protein] transferase (EC 2.3.1.180), encoded by H701_RS01135. MetaNetX MNXR53359.
- 14-methyl-pentadecanoyl-ACP + Coenzyme A ⇌ acyl carrier protein + fa6coa,Iso-C16:0 CoA Isohexadecanoyl-CoA in the cytosol. 14-methyl-pentadecanoyl-ACP[acyl-carrier-protein] transferase (EC 2.3.1.180), encoded by H701_RS01135. MetaNetX MNXR53365.
- 15-methyl-hexa-decanoyl-ACP + Coenzyme A ⇌ acyl carrier protein + fa11coa, Iso-C17:0 CoA Isoheptadecanoyl-CoA in the cytosol. 15-methyl-hexa-decanoyl-ACP[acyl-carrier-protein] transferase (EC 2.3.1.180), encoded by H701_RS01135. MetaNetX MNXR53363.
- 13-methyl-tetra-decanoyl-ACP + Coenzyme A ⇌ acyl carrier protein + fa3coa,Iso-C15:0 CoA Isopentadecanoyl-CoA in the cytosol. 13-methyl-tetra-decanoyl-ACP[acyl-carrier-protein] transferase (EC 2.3.1.180), encoded by H701_RS01135. MetaNetX MNXR53362.
- 12-methyl-tridecanoyl-ACP + Coenzyme A ⇌ acyl carrier protein + fa1coa,Iso-C14:0 CoA Isotetradecanoyl-CoA in the cytosol. 12-methyl-tridecanoyl-ACP[acyl-carrier-protein] transferase (EC 2.3.1.180), encoded by H701_RS01135. MetaNetX MNXR53364.
- acyl carrier protein + Isovaleryl-CoA ⇌ 3-methylbutanoyl-ACP,isovaleryl-ACP + Coenzyme A in the cytosol. 3-methylbutanoyl-CoA[acyl-carrier-protein] transferase (EC 2.3.1.180), encoded by H701_RS01135. MetaNetX MNXR53358.
- Coenzyme A + Palmitoyl-ACP (n-C16:0ACP) ⇌ acyl carrier protein + Palmitoyl-CoA (n-C16:0CoA) in the cytosol. hexadecanoyl-ACP[acyl-carrier-protein] transferase (EC 2.3.1.180), encoded by H701_RS01135. MetaNetX MNXR78083.
- Coenzyme A + Octadecanoyl-ACP (n-C18:0ACP) ⇌ acyl carrier protein + Stearoyl-CoA (n-C18:0CoA) in the cytosol. stearyl-ACP[acyl-carrier-protein] transferase (EC 2.3.1.180), encoded by H701_RS01135. MetaNetX MNXR53368.
- Coenzyme A + Myristoyl-ACP (n-C14:0ACP) ⇌ acyl carrier protein + Tetradecanoyl-CoA (n-C14:0CoA) in the cytosol. tetradecanoyl-ACP[acyl-carrier-protein] transferase (EC 2.3.1.180), encoded by H701_RS01135. MetaNetX MNXR53366.
- 1-tetradecanoyl-sn-glycerol 3-phosphate + Tetradecanoyl-CoA (n-C14:0CoA) → Coenzyme A + 1,2-ditetradecanoyl-sn-glycerol 3-phosphate in the cytosol. myristoyl-1-acylglycerol-3-phosphate O-acyltransferase (EC 2.3.1.51), encoded by H701_RS11010. MetaNetX MNXR94333.
- 1-octadecanoyl-sn-glycerol 3-phosphate + Stearoyl-CoA (n-C18:0CoA) → Coenzyme A + 1,2-dioctadecanoyl-sn-glycerol 3-phosphate in the cytosol. stearoyl-1-acylglycerol-3-phosphate O-acyltransferase (EC 2.3.1.51), encoded by H701_RS11010. MetaNetX MNXR94334.
- CTP + proton + 1,2-dioctadecanoyl-sn-glycerol 3-phosphate → CDP-1,2-dioctadecanoylglycerol + Diphosphate in the cytosol. CDP-diacylglycerol synthetase (n-C18:0) (EC 2.7.7.41), no gene assigned. MetaNetX MNXR82154.
- CDP-1,2-dioctadecanoylglycerol + Glycerol 3-phosphate → CMP + proton + Phosphatidylglycerophosphate (dioctadecanoyl, n-C18:0) in the cytosol. Phosphatidylglycerol synthase (n-C18:0) (EC 2.7.8.5), encoded by H701_RS02070. MetaNetX MNXR69698.
- Water + Phosphatidylglycerophosphate (dioctadecanoyl, n-C18:0) → Phosphatidylglycerol (dioctadecanoyl, n-C18:0) + hydrogenphosphate in the cytosol. phosphatidylglycerol phosphate phosphatase (n-C18:0) (EC 3.1.3.27), no gene assigned. MetaNetX MNXR69686.
- 2 Phosphatidylglycerol (dioctadecanoyl, n-C18:0) ⇌ cardiolipin (tetraoctadecanoyl, n-C18:0) + Glycerol in the cytosol. stearoyl-cardiolipin synthase (EC 2.7.8.-), encoded by H701_RS12700 or H701_RS03315. MetaNetX MNXR80555.
- 2 Phosphatidylglycerol (ditetradecanoyl, n-C14:0) ⇌ cardiolipin (tetratetradecanoyl, n-C14:0) + Glycerol in the cytosol. myristoyl-cardiolipin synthase (EC 2.7.8.-), encoded by H701_RS12700 or H701_RS03315. MetaNetX MNXR94338.
- 2 Phosphatidylglycerol (dihexadecanoyl, n-C16:0) ⇌ cardiolipin (tetrahexadecanoyl, n-C16:0) + Glycerol in the cytosol. palmitoyl-cardiolipin synthase (EC 2.7.8.-), encoded by H701_RS12700 or H701_RS03315. MetaNetX MNXR80553.
- 2 Phosphatidylglycerol (12-methyl-tetradecanoyl, anteiso-C15) ⇌ cardiolipin (12-methyl-tetradecanoyl, anteiso-C15) + Glycerol in the cytosol. anteisopentadecanoyl-cardiolipin synthase (EC 2.7.8.-), encoded by H701_RS03315 or H701_RS12700. MetaNetX MNXR80560.
- 2 Phosphatidylglycerol (14-methyl-hexadecanoyl, anteiso-C17) ⇌ cardiolipin (14-methyl-hexadecanoyl, anteiso-C17) + Glycerol in the cytosol. anteisoheptadecanoyl-cardiolipin synthase (EC 2.7.8.-), encoded by H701_RS12700 or H701_RS03315. MetaNetX MNXR80557.
- 2 Phosphatidylglycerol (12-methyltridecanoyl, iso-C14) ⇌ cardiolipin (12-methyl-tridecanoyl, iso-C14) + Glycerol in the cytosol. isotetradecanoyl-cardiolipin synthase (EC 2.7.8.-), encoded by H701_RS03315 or H701_RS12700. MetaNetX MNXR80558.
- 2 Phosphatidylglycerol (13-methyltetradecanoyl, iso-C15) ⇌ cardiolipin (13-methyl-tetradecanoyl, iso-C15) + Glycerol in the cytosol. isopentadecanoyl-cardiolipin synthase (EC 2.7.8.-), encoded by H701_RS12700 or H701_RS03315. MetaNetX MNXR80559.
- 2 Phosphatidylglycerol (14-methylpentadecanoyl, iso-C16) ⇌ cardiolipin (14-methyl-pentadecanoyl, iso-C16) + Glycerol in the cytosol. isohexadecanoyl-cardiolipin synthase (EC 2.7.8.-), encoded by H701_RS12700 or H701_RS03315. MetaNetX MNXR80561.
- 2 Phosphatidylglycerol (15-methyl-hexadecanoyl, iso-C17) ⇌ cardiolipin (15-methyl-hexadecanoyl, iso-C17) + Glycerol in the cytosol. isoheptadecanoyl-cardiolipin synthase (EC 2.7.8.-), encoded by H701_RS03315 or H701_RS12700. MetaNetX MNXR80556.
- Glycerol + Nicotinamide adenine dinucleotide → glycerone + proton + Nicotinamide adenine dinucleotide - reduced in the cytosol. Glycerol dehydrogenase (EC 1.1.1.6), encoded by H701_RS02425. MetaNetX MNXR69172.
- ATP + Glycerol → ADP + Glycerol 3-phosphate + proton in the cytosol. Glycerol Kinase (EC 2.7.1.30), encoded by H701_RS01985. Rhea 21647; KEGG R00847; MetaNetX MNXR100348.
- Dodecanoyl-ACP (n-C12:0ACP) + Glycerol 3-phosphate → 1-acyl-sn-glycerol 3-phosphate(2-) + acyl carrier protein in the cytosol. glycerol-3-phosphate acyltransferase (C12:0) (EC 2.3.1.15), encoded by H701_RS01130 and H701_RS10100. MetaNetX MNXR55513.
- 1-acyl-sn-glycerol 3-phosphate(2-) + Dodecanoyl-ACP (n-C12:0ACP) → acyl carrier protein + 1,2-didodecanoyl-sn-glycerol 3-phosphate in the cytosol. 1-tetradecanoyl-sn-glycerol 3-phosphate O-acyltransferase (n-C12:0) (EC 2.3.1.51), encoded by H701_RS11010. MetaNetX MNXR68311.
- 1-acyl-sn-glycerol 3-phosphate(2-) + Water → laurate + Glycerol 3-phosphate + proton in the cytosol. Lysophospholipase L1 (2-acylglycerophosphotidate, n-C12:0) (EC 3.1.1.5), encoded by H701_RS11125 or H701_RS01975. MetaNetX MNXR3269.
- Glycerol 3-phosphate + Myristoyl-ACP (n-C14:0ACP) → 1-tetradecanoyl-sn-glycerol 3-phosphate + acyl carrier protein in the cytosol. glycerol-3-phosphate acyltransferase (C14:0) (EC 2.3.1.15), encoded by H701_RS10100 and H701_RS01130. MetaNetX MNXR69065.
- 1-tetradecanoyl-sn-glycerol 3-phosphate + Myristoyl-ACP (n-C14:0ACP) → acyl carrier protein + 1,2-ditetradecanoyl-sn-glycerol 3-phosphate in the cytosol. 1-tetradecanoyl-sn-glycerol 3-phosphate O-acyltransferase (n-C14:0) (EC 2.3.1.51), encoded by H701_RS11010. MetaNetX MNXR81582.
- 1-tetradecanoyl-sn-glycerol 3-phosphate + Water → Glycerol 3-phosphate + proton + tetradecanoate (n-C14:0) in the cytosol. Lysophospholipase L1 (2-acylglycerophosphotidate, n-C14:0) (EC 3.1.1.5), encoded by H701_RS01975 or H701_RS11125. MetaNetX MNXR3270.
- Glycerol 3-phosphate + cis-tetradec-7-enoyl-[acyl-carrier protein] (n-C14:1) → 1-tetradec-7-enoyl-sn-glycerol 3-phosphate + acyl carrier protein in the cytosol. glycerol-3-phosphate acyltransferase (C14:1) (EC 2.3.1.15), encoded by H701_RS10100 and H701_RS01130. MetaNetX MNXR69066.
- 1-tetradec-7-enoyl-sn-glycerol 3-phosphate + cis-tetradec-7-enoyl-[acyl-carrier protein] (n-C14:1) → acyl carrier protein + 1,2-ditetradec-7-enoyl-sn-glycerol 3-phosphate in the cytosol. 1-tetradec-7-enoyl-sn-glycerol 3-phosphate O-acyltransferase (n-C14:1) (EC 2.3.1.51), encoded by H701_RS11010. MetaNetX MNXR68313.
- 1-tetradec-7-enoyl-sn-glycerol 3-phosphate + Water → Glycerol 3-phosphate + proton + tetradecenoate (n-C14:1) in the cytosol. Lysophospholipase L1 (2-acylglycerophosphotidate, n-C14:1) (EC 3.1.1.5), encoded by H701_RS01975 or H701_RS11125. MetaNetX MNXR69333.
- Glycerol 3-phosphate + Palmitoyl-ACP (n-C16:0ACP) → 1-hexadecanoyl-sn-glycerol 3-phosphate + acyl carrier protein in the cytosol. glycerol-3-phosphate acyltransferase (C16:0) (EC 2.3.1.15), encoded by H701_RS01130 and H701_RS10100. MetaNetX MNXR69067.
- 1-hexadecanoyl-sn-glycerol 3-phosphate + Palmitoyl-CoA (n-C16:0CoA) → Coenzyme A + 1,2-dihexadecanoyl-sn-glycerol 3-phosphate in the cytosol. palmitoyl-1-acylglycerol-3-phosphate O-acyltransferase (EC 2.3.1.51), encoded by H701_RS11010. MetaNetX MNXR94332.
- 1-hexadecanoyl-sn-glycerol 3-phosphate + Palmitoyl-ACP (n-C16:0ACP) → acyl carrier protein + 1,2-dihexadecanoyl-sn-glycerol 3-phosphate in the cytosol. 1-hexadecanoyl-sn-glycerol 3-phosphate O-acyltransferase (n-C16:0) (EC 2.3.1.51), encoded by H701_RS11010. MetaNetX MNXR81583.
- 1-hexadecanoyl-sn-glycerol 3-phosphate + Water → Glycerol 3-phosphate + proton + Hexadecanoate (n-C16:0) in the cytosol. Lysophospholipase L1 (2-acylglycerophosphotidate, n-C16:0) (EC 3.1.1.5), encoded by H701_RS01975 or H701_RS11125. MetaNetX MNXR69334.
- Glycerol 3-phosphate + cis-hexadec-9-enoyl-[acyl-carrier protein] (n-C16:1) → 1-hexadec-9-enoyl-sn-glycerol 3-phosphate + acyl carrier protein in the cytosol. glycerol-3-phosphate acyltransferase (C16:1) (EC 2.3.1.15), encoded by H701_RS10100 and H701_RS01130. MetaNetX MNXR82925.
- 1-hexadec-9-enoyl-sn-glycerol 3-phosphate + cis-hexadec-9-enoyl-[acyl-carrier protein] (n-C16:1) → acyl carrier protein + 1,2-dihexadec-9-enoyl-sn-glycerol 3-phosphate in the cytosol. 1-hexadec-7-enoyl-sn-glycerol 3-phosphate O-acyltransferase (n-C16:1) (EC 2.3.1.51), encoded by H701_RS11010. MetaNetX MNXR81585.
- 1-hexadec-9-enoyl-sn-glycerol 3-phosphate + Water → Glycerol 3-phosphate + proton + Hexadecenoate (n-C16:1) in the cytosol. Lysophospholipase L1 (2-acylglycerophosphotidate, n-C16:1) (EC 3.1.1.5), encoded by H701_RS01975 or H701_RS11125. MetaNetX MNXR80380.
- Glycerol 3-phosphate + Octadecanoyl-ACP (n-C18:0ACP) → 1-octadecanoyl-sn-glycerol 3-phosphate + acyl carrier protein in the cytosol. glycerol-3-phosphate acyltransferase (C18:0) (EC 2.3.1.15), encoded by H701_RS01130 and H701_RS10100. MetaNetX MNXR82926.
- 1-octadecanoyl-sn-glycerol 3-phosphate + Octadecanoyl-ACP (n-C18:0ACP) → acyl carrier protein + 1,2-dioctadecanoyl-sn-glycerol 3-phosphate in the cytosol. 1-octadecanoyl-sn-glycerol 3-phosphate O-acyltransferase (n-C18:0) (EC 2.3.1.51), encoded by H701_RS11010. MetaNetX MNXR81586.
- Water + 1,2-dioctadecanoyl-sn-glycerol 3-phosphate → 1,2-Diacyl-sn-glycerol (dioctadecanoyl, n-C18:0) + hydrogenphosphate in the cytosol. Phosphatidate phosphatase (n-C18:0) (EC 3.1.3.4), no gene assigned. MetaNetX MNXR94236.
- 1,2-Diacyl-sn-glycerol (dioctadecanoyl, n-C18:0) + ATP → ADP + proton + 1,2-dioctadecanoyl-sn-glycerol 3-phosphate in the cytosol. diacylglycerol kinase (n-C18:0) (EC 2.7.1.107), encoded by H701_RS05675. MetaNetX MNXR94183.
- 1-octadecanoyl-sn-glycerol 3-phosphate + Water → Glycerol 3-phosphate + proton + octadecanoate (n-C18:0) in the cytosol. Lysophospholipase L1 (2-acylglycerophosphotidate, n-C18:0) (EC 3.1.1.5), encoded by H701_RS01975 or H701_RS11125. MetaNetX MNXR69336.
- Glycerol 3-phosphate + cis-octadec-11-enoyl-[acyl-carrier protein] (n-C18:1) → 1-octadec-11-enoyl-sn-glycerol 3-phosphate + acyl carrier protein in the cytosol. glycerol-3-phosphate acyltransferase (C18:1) (EC 2.3.1.15), encoded by H701_RS10100 and H701_RS01130. MetaNetX MNXR82928.
- 1-octadec-11-enoyl-sn-glycerol 3-phosphate + cis-octadec-11-enoyl-[acyl-carrier protein] (n-C18:1) → acyl carrier protein + 1,2-dioctadec-11-enoyl-sn-glycerol 3-phosphate in the cytosol. 1-octadec-7-enoyl-sn-glycerol 3-phosphate O-acyltransferase (n-C18:1) (EC 2.3.1.51), encoded by H701_RS11010. MetaNetX MNXR81588.
- 1-octadec-11-enoyl-sn-glycerol 3-phosphate + Water → Glycerol 3-phosphate + proton + octadecenoate (n-C18:1) in the cytosol. Lysophospholipase L1 (2-acylglycerophosphotidate, n-C18:1) (EC 3.1.1.5), encoded by H701_RS11125 or H701_RS01975. MetaNetX MNXR69337.
- fa4coa,Anteiso-C15:0 CoA Anteisopentadecanoyl-CoA + Glycerol 3-phosphate + proton → 1-anteisopentadecanoyl-sn-glycerol 3-phosphate (12-methyl-tetradecanoyl, anteiso-C15) + Coenzyme A in the cytosol. anteisopentadecanoyl-glycerol-3-phosphate O-acyltransferase (EC 2.3.1.15), encoded by H701_RS01130 and H701_RS10100. MetaNetX MNXR28666.
- 1-anteisopentadecanoyl-sn-glycerol 3-phosphate (12-methyl-tetradecanoyl, anteiso-C15) + fa4coa,Anteiso-C15:0 CoA Anteisopentadecanoyl-CoA → Coenzyme A + proton + 1,2-dianteisopentadecanoyl-sn-glycerol 3-phosphate (12-methyl-tetradecanoyl, anteiso-C15) in the cytosol. anteisopentadecanoyl-1-acylglycerol-3-phosphate O-acyltransferase (EC 2.3.1.51), encoded by H701_RS11010. MetaNetX MNXR28675.
- fa12coa,Anteiso-C17:0 CoA Anteisoheptadecanoyl-CoA + Glycerol 3-phosphate → 1-anteisoheptadecanoyl-sn-glycerol 3-phosphate (14-methyl-hexadecanoyl, anteiso-C17) + Coenzyme A in the cytosol. anteisoheptadecanoyl-glycerol-3-phosphate O-acyltransferase (EC 2.3.1.15), encoded by H701_RS10100 and H701_RS01130. MetaNetX MNXR28663.
- 1-anteisoheptadecanoyl-sn-glycerol 3-phosphate (14-methyl-hexadecanoyl, anteiso-C17) + fa12coa,Anteiso-C17:0 CoA Anteisoheptadecanoyl-CoA → Coenzyme A + 1,2-dianteisoheptadecanoyl-sn-glycerol 3-phosphate (14-methyl-hexadecanoyl, anteiso-C17) in the cytosol. anteisoheptadecanoyl-1-acylglycerol-3-phosphate O-acyltransferase (EC 2.3.1.51), encoded by H701_RS11010. MetaNetX MNXR28671.
- CTP + proton + 1,2-dianteisoheptadecanoyl-sn-glycerol 3-phosphate (14-methyl-hexadecanoyl, anteiso-C17) → CDP-1,2-dianteisoheptadecanoylglycerol (14-methyl-hexadecanoyl, anteiso-C17) + Diphosphate in the cytosol. anteisoheptadecanoyl-phosphatidate cytidylyltransferase (EC 2.7.7.41), no gene assigned. MetaNetX MNXR80502.
- CDP-1,2-dianteisoheptadecanoylglycerol (14-methyl-hexadecanoyl, anteiso-C17) + Glycerol 3-phosphate → CMP + proton + Phosphatidylglycerophosphate (14-methyl-hexadecanoyl, anteiso-C17) in the cytosol. anteisoheptadecanoyl-CDPdiacylglycerolsn-glycerol-3-phosphate 3-phosphatidyltransferase (EC 2.7.8.5), encoded by H701_RS02070. MetaNetX MNXR28717.
- Water + Phosphatidylglycerophosphate (14-methyl-hexadecanoyl, anteiso-C17) → Phosphatidylglycerol (14-methyl-hexadecanoyl, anteiso-C17) + hydrogenphosphate in the cytosol. anteisoheptadecanoyl-Phosphatidylglycerophosphate phosphohydrolase (EC 3.1.3.27), no gene assigned. MetaNetX MNXR28723.
- CDP-1,2-dianteisoheptadecanoylglycerol (14-methyl-hexadecanoyl, anteiso-C17) + L-serine → CMP + proton + Phosphatidylserine (14-methyl-hexadecanoyl, anteiso-C17) in the cytosol. anteisoheptadecanoyl-CDPdiacylglycerol-serine O-phosphatidyltransferase (EC 2.7.8.8), no gene assigned. MetaNetX MNXR28684.
- proton + Phosphatidylserine (14-methyl-hexadecanoyl, anteiso-C17) → Carbon dioxide + Phosphatidylethanolamine (14-methyl-hexadecanoyl, anteiso-C17) in the cytosol. anteisoheptadecanoyl-phosphatidylserine decarboxylase (EC 4.1.1.65), no gene assigned. MetaNetX MNXR28690.
- Water + 1,2-dianteisoheptadecanoyl-sn-glycerol 3-phosphate (14-methyl-hexadecanoyl, anteiso-C17) → 1,2-Dianteisoheptadecanoyl-sn-glycerol + hydrogenphosphate in the cytosol. anteisoheptadecanoyl-phosphatidic acid phosphatase (EC 3.1.3.4), no gene assigned. MetaNetX MNXR28696.
- 1,2-Dianteisoheptadecanoyl-sn-glycerol + UDPglucose ⇌ proton + Monoglucosyl-1,2 dianteisoheptadecanoylglycerol + UDP in the cytosol. anteisoheptadecanoyl-UDP-glucosyltransferase (monoglucosyl), encoded by H701_RS01730. MetaNetX MNXR80529.
- Monoglucosyl-1,2 dianteisoheptadecanoylglycerol + UDPglucose ⇌ Diglucosyl-1,2 dianteisoheptadecanoylglycerol + proton + UDP in the cytosol. anteisoheptadecanoyl-UDP-glucosyltransferase (diglucosyl), encoded by H701_RS01730. MetaNetX MNXR80520.
- 1,2-Dianteisoheptadecanoyl-sn-glycerol + ATP → ADP + proton + 1,2-dianteisoheptadecanoyl-sn-glycerol 3-phosphate (14-methyl-hexadecanoyl, anteiso-C17) in the cytosol. anteisoheptadecanoyl-Diacylglycerol kinase (EC 2.7.1.107), encoded by H701_RS05675. MetaNetX MNXR28711.
- Glycerol 3-phosphate + proton + fa1coa,Iso-C14:0 CoA Isotetradecanoyl-CoA → 1-isotetradecanoyl-sn-glycerol 3-phosphate (12-methyl-tridecanoyl, iso-C14) + Coenzyme A in the cytosol. isotetradecanoyl-glycerol-3-phosphate O-acyltransferase (EC 2.3.1.15), encoded by H701_RS01130 and H701_RS10100. MetaNetX MNXR28664.
- 1-isotetradecanoyl-sn-glycerol 3-phosphate (12-methyl-tridecanoyl, iso-C14) + fa1coa,Iso-C14:0 CoA Isotetradecanoyl-CoA → Coenzyme A + proton + 1,2-diisotetradecanoyl-sn-glycerol 3-phosphate (12-methyl-tridecanoyl, iso-C14) in the cytosol. isotetradecanoyl-1-acylglycerol-3-phosphate O-acyltransferase (EC 2.3.1.51), encoded by H701_RS11010. MetaNetX MNXR28673.
- Glycerol 3-phosphate + proton + fa3coa,Iso-C15:0 CoA Isopentadecanoyl-CoA → 1-isopentadecanoyl-sn-glycerol 3-phosphate (13-methyl-tetradecanoyl, iso-C15) + Coenzyme A in the cytosol. isopentadecanoyl-glycerol-3-phosphate O-acyltransferase (EC 2.3.1.15), encoded by H701_RS10100 and H701_RS01130. MetaNetX MNXR28665.
- 1-isopentadecanoyl-sn-glycerol 3-phosphate (13-methyl-tetradecanoyl, iso-C15) + fa3coa,Iso-C15:0 CoA Isopentadecanoyl-CoA → Coenzyme A + proton + 1,2-diisopentadecanoyl-sn-glycerol 3-phosphate (13-methyl-tetradecanoyl, iso-C15) in the cytosol. isopentadecanoyl-1-acylglycerol-3-phosphate O-acyltransferase (EC 2.3.1.51), encoded by H701_RS11010. MetaNetX MNXR28674.
- Glycerol 3-phosphate + proton + fa6coa,Iso-C16:0 CoA Isohexadecanoyl-CoA → 1-isohexadecanoyl-sn-glycerol 3-phosphate (14-methyl-pentadecanoyl, iso-C16) + Coenzyme A in the cytosol. isohexadecanoyl-glycerol-3-phosphate O-acyltransferase (EC 2.3.1.15), encoded by H701_RS01130 and H701_RS10100. MetaNetX MNXR28667.
- 1-isohexadecanoyl-sn-glycerol 3-phosphate (14-methyl-pentadecanoyl, iso-C16) + fa6coa,Iso-C16:0 CoA Isohexadecanoyl-CoA → Coenzyme A + proton + 1,2-diisohexadecanoyl-sn-glycerol 3-phosphate (14-methyl-pentadecanoyl, iso-C16) in the cytosol. isohexadecanoyl-1-acylglycerol-3-phosphate O-acyltransferase (EC 2.3.1.51), encoded by H701_RS11010. MetaNetX MNXR28676.
- Glycerol 3-phosphate + fa11coa, Iso-C17:0 CoA Isoheptadecanoyl-CoA → 1-isoheptadecanoyl-sn-glycerol 3-phosphate (15-methyl-hexadecanoyl, iso-C17) + Coenzyme A in the cytosol. isoheptadecanoyl-glycerol-3-phosphate O-acyltransferase (EC 2.3.1.15), encoded by H701_RS10100 and H701_RS01130. MetaNetX MNXR28662.
- 1-isoheptadecanoyl-sn-glycerol 3-phosphate (15-methyl-hexadecanoyl, iso-C17) + fa11coa, Iso-C17:0 CoA Isoheptadecanoyl-CoA → Coenzyme A + 1,2-diisoheptadecanoyl-sn-glycerol 3-phosphate (15-methyl-hexadecanoyl, iso-C17) in the cytosol. isoheptadecanoyl-1-acylglycerol-3-phosphate O-acyltransferase (EC 2.3.1.51), encoded by H701_RS11010. MetaNetX MNXR28672.
- CTP + proton + 1,2-diisoheptadecanoyl-sn-glycerol 3-phosphate (15-methyl-hexadecanoyl, iso-C17) → CDP-1,2-diisoheptadecanoylglycerol (15-methyl-hexadecanoyl, iso-C17) + Diphosphate in the cytosol. isoheptadecanoyl-phosphatidate cytidylyltransferase (EC 2.7.7.41), no gene assigned. MetaNetX MNXR80501.
- CDP-1,2-diisoheptadecanoylglycerol (15-methyl-hexadecanoyl, iso-C17) + Glycerol 3-phosphate → CMP + proton + Phosphatidylglycerophosphate (15-methyl-hexadecanoyl, iso-C17) in the cytosol. isoheptadecanoyl-CDPdiacylglycerolsn-glycerol-3-phosphate 3-phosphatidyltransferase (EC 2.7.8.5), encoded by H701_RS02070. MetaNetX MNXR28716.